Polaromonas_sp._JS666_SEED_model (yw595/SEED): Pyruvate Alanine Serine Interconversions
Organism: Polaromonas sp. JS666
3 reactions and 3 genes.

reaction | equation | compartment | EC | gene rule | PMID
L-Alanine:NAD+ oxidoreductase (deaminating) | H2O + NAD + L-Alanine <=> NADH + NH3 + Pyruvate + H+ | cytosol | 1.4.1.1 | peg.1162 | -
D-Alanine:2-oxoglutarate aminotransferase | 2-Oxoglutarate + D-Alanine <=> Pyruvate + D-Glutamate | cytosol | 2.6.1.21 | peg.3520 | -
L-serine ammonia-lyase | L-Serine => NH3 + Pyruvate | cytosol | 4.3.1.15 | peg.975 | -

Genes: peg.1162, peg.975, peg.3520